One subsystem of 1328.20 (emmamglass/ProbioticsAndWomensHealth), a genome-scale metabolic model of Streptococcus anginosus: 3 reactions and 2 genes.
The model file names no subsystems; reactions are grouped by the subsystem or pathway that their identifiers have in BiGG, VMH, KEGG or MetaCyc, so a group may be only a fragment of its pathway.
Gene identifiers with a prefix, such as sang:SAIN_1427, appear to be sequence matches in KEGG and can belong to other species.

reaction | equation | compartment | EC | gene rule | PMID
Valine--Pyruvate Aminotransferase | L-Valine + Pyruvate ⇌ 3-Methyl-2-oxobutanoate + L-Alanine | cytosol | 2.6.1.66 | sang:SAIN_1427 | -
Acetolactate Synthase | Pyruvate + H+ + 2-Oxobutyrate ⇌ CO2 + 2-Aceto-2-hydroxybutanoate | cytosol | 2.2.1.6 | sanc:SANR_0623 | -
(S)-2-acetolactate pyruvate-lyase (carboxylating) | 2 Pyruvate + H+ → CO2 + (2S)-2-hydroxy-2-methyl-3-oxobutanoate | cytosol | 2.2.1.6, 4.1.3.18 | sanc:SANR_0623 | -

Genes: sang:SAIN_1427, sanc:SANR_0623

Subsystem: Valine, leucine and isoleucine biosynthesis